Desulfovibrio sp. 3_1_syn3 (cgj-tang/MAMBO_MCMC_run): Glutathione metabolism
Organism: Desulfovibrio sp.
3 reactions and 1 gene.
The model file names no subsystems; reactions are grouped by the subsystem or pathway that their identifiers have in BiGG, VMH, KEGG or MetaCyc, so a group may be only a fragment of its pathway.

1. (5-Glutamyl)-peptide:amino-acid 5-glutamyltransferase (5GLUP5T1), EC 2.3.2.2
   L-3-Cyanoalanine + L-glutamate(1-) <-> gamma-Glutamyl-beta-cyanoalanine + H2O  (cytosol)
   Genes: 0000000.0.peg.3024

2. (5-Glutamyl)-peptide:amino-acid 5-glutamyltransferase (5GLUP5T2), EC 2.3.2.2
   L-3-Cyanoalanine + L-glutamate(1-) + H+ -> gamma-Glutamyl-3-aminopropiononitrile + CO2 + H2O  (cytosol)
   Genes: 0000000.0.peg.3024

3. Gamma-glutamyltransferase (GGTA), EC 2.3.2.2
   L-cysteinylglycine + L-glutamate(1-) -> Reduced glutathione + H2O  (cytosol)
   Genes: 0000000.0.peg.3024